acetaldehyde biosynthesis I in an organism or community that the file does not name
Subsystem of filtered-Reactions.tbl (DriesClose/Validation-PaRMMoSaHN), a genome-scale metabolic model of an organism or community that the file does not name. It holds 17 reactions and 5 genes.

- NAD + Ethanol ⇌ H+ + NADH + Acetaldehyde in the cytosol. Ethanol:NAD+ oxidoreductase (EC 1.1.1.1), encoded by MAHDIM_12250.
- NAD + Glycerol ⇌ H+ + NADH + D-Glyceraldehyde in the cytosol. Glycerol:NAD+ oxidoreductase (EC 1.1.1.1), encoded by MAHDIM_01965 or MAHDIM_02315 or MAHDIM_07010 or MAHDIM_10890 or MAHDIM_12250.
- NAD + Retinol ⇌ H+ + NADH + Retinal in the cytosol. Retinol:NAD+ oxidoreductase (EC 1.1.1.1), encoded by MAHDIM_12250.
- H+ + NADH + Propanal ⇌ NAD + Optal in the cytosol. Propane-1,3-diol:NAD+ 1-oxidoreductase (EC 1.1.1.1), encoded by MAHDIM_12250.
- NAD + 2-phenylethanol ⇌ H+ + NADH + alpha-Tolualdehyde in the cytosol. Phenylethylalcohol:NAD+ oxidoreductase (EC 1.1.1.1), encoded by MAHDIM_12250.
- NAD + Tyrosol ⇌ H+ + NADH + 4-Hydroxyphenylacetaldehyde in the cytosol. 4-Hydroxyphenylethanol:NAD+ oxidoreductase (EC 1.1.1.1), encoded by MAHDIM_12250.
- NAD + 5beta-Cholestane-3alpha,7alpha,26-triol ⇌ H+ + NADH + 3alpha,7alpha-Dihydroxy-5beta-cholestan-26-al in the cytosol. rxn03282 (EC 1.1.1.1), encoded by MAHDIM_12250.
- NAD + 3,4-Dihydroxyphenylethyleneglycol ⇌ H+ + NADH + 3,4-Dihydroxymandelaldehyde in the cytosol. 3,4-Dihydroxyphenylethyleneglycol:NAD+ oxidoreductase (EC 1.1.1.1), encoded by MAHDIM_12250.
- NAD + Isoamyl alcohol ⇌ H+ + NADH + 3-Methylbutanal in the cytosol. 3-Methylbutanol:NAD(P) oxidoreductase (EC 1.1.1.1), encoded by MAHDIM_12250.
- NAD + 1-Naphthalenemethanol ⇌ H+ + NADH + 1-Naphthaldehyde in the cytosol. 1-hydroxymethylnaphthalene:NAD+ oxidoreductase (EC 1.1.1.1), encoded by MAHDIM_12250.
- NAD + (2-Naphthyl)methanol ⇌ H+ + NADH + 2-Naphthaldehyde in the cytosol. (2-naphthyl)methanol:NAD+ oxidoreductase (EC 1.1.1.1), encoded by MAHDIM_12250.
- H+ + NADH + Chloral hydrate → H2O + NAD + Trichloroethanol in the cytosol. Trichloroethanol:NAD+ oxidoreductase (EC 1.1.1.1), encoded by MAHDIM_12250.
- H+ + NADH + Aldophosphamide ⇌ NAD + Alcophosphamide in the cytosol. alcophosphamide:NAD+ oxidoreductase (EC 1.1.1.1), encoded by MAHDIM_12250.
- NAD + 2-Phenyl-1,3-propanediol monocarbamate ⇌ H+ + NADH + 3-Carbamoyl-2-phenylpropionaldehyde in the cytosol. 2-phenyl-1,3-propanediol monocarbamate:NAD+ oxidoreductase (EC 1.1.1.1), encoded by MAHDIM_12250.
- NAD + 4-Hydroxy-5-phenyltetrahydro-1,3-oxazin-2-one ⇌ H+ + NADH + 5-Phenyl-1,3-oxazinane-2,4-dione in the cytosol. 4-hydroxy-5-phenyltetrahydro-1,3-oxazin-2-one:NAD+ oxidoreductase (EC 1.1.1.1), encoded by MAHDIM_12250.
- NAD + trans-3-Chloro-2-propene-1-ol ⇌ H+ + NADH + 3-Chloroallyl aldehyde in the cytosol. trans-3-Chloro-2-propene-1-ol:NAD+ oxidoreductase (EC 1.1.1.1), encoded by MAHDIM_12250.
- NAD + cis-3-Chloro-2-propene-1-ol ⇌ H+ + NADH + cis-3-Chloroallyl aldehyde in the cytosol. cis-3-Chloro-2-propene-1-ol:NAD+ oxidoreductase (EC 1.1.1.1), encoded by MAHDIM_12250.